BPE_RA12 (Devlin-Moyer/macaw): Sulfur metabolism
Organism: an organism or community that the file does not name
4 reactions and 6 genes.

1. hydrogen-sulfide:NADP+ oxidoreductase (R00858), EC 1.8.1.2
   3 H2O + 3 NADP+ + Hydrogen sulfide <=> 3 NADPH + 3 H+ + Sulfite  (system)
   Genes: BP1209 or BP3432

2. thiosulfate:cyanide sulfurtranserase (R01931), EC 2.8.1.1
   Cyanide ion + Thiosulfate <=> Sulfite + Thiocyanate  (system)
   Genes: BP2280

3. methanesulfonate,NADH:oxygen oxidoreductase (R09513), EC 1.14.13.111
   NADH + Oxygen + H+ + Methanesulfonic acid => H2O + NAD+ + Formaldehyde + Sulfite  (system)
   Genes: BP0065 or BP0066

4. R11130, EC 1.3.8.-
   FAD + 3-(Methylthio)propanoyl-CoA => FADH2 + 3-(Methylthio)acryloyl-CoA  (system)
   Genes: BP0964